Phosphonate and phosphinate metabolism in Natronococcus occultus SP4
Subsystem of Path2Models BMID000000142326, a genome-scale metabolic model of Natronococcus occultus SP4. It holds 2 reactions and 2 genes.
The model assigns no subsystems; reactions are grouped by the KEGG pathway of their KEGG reaction, so a group may be only a fragment of its pathway. Arrows are two-way because the pipeline did not curate directions.

reaction | equation | compartment | EC | gene rule | PMID
MNXR18463_i: acetyl-CoA:demethylphosphinothricin N-acetyltransferase | H(+) + CoA + N-acetyl demethylphosphinothricin <-> acetyl-CoA(4-) + demethyl-phosphinothricin | intracellular | 2.3.1.- | NATOC_RS00555 [Natoc_0116] | -
R10205_i: alpha-D-Ribose-1,2-cyclic-phosphate-5-phosphate + H2O <=> D-Ribose 1,5-bisphosphate | kegg_C20440 + H2O <-> alpha-D-ribose 1,5-bisphosphate | intracellular | 3.1.4.55 | NATOC_RS11240 [Natoc_2350] | -